One subsystem of core_model_RS (Subasree514/Flux_Simulations), a genome-scale metabolic model of an organism or community that the file does not name: 5 reactions.

- GLC-1-P + H+ + UTP <=> PPi + UDP_GLUCOSE in the cytoplasm. GLUC1PURIDYLTRANS-RXN:UTP--glucose-1-phosphate uridylyltransferase (EC 2.7.7.9), no gene assigned.
- FRUCTOSE-6P + UDP_GLUCOSE => H+ + SUCROSE-6P + UDP in the cytoplasm. SUCROSE-PHOSPHATE-SYNTHASE-RXN:Sucrose-phosphate synthase (EC 2.4.1.14), no gene assigned.
- SUCROSE-6P + H2O => Pi + Sucrose in the cytoplasm. SUCROSE-PHOSPHATASE-RXN:Sucrose-phosphatase (EC 3.1.3.24), no gene assigned.
- GLC-1-P <=> GLC-6-P in the cytoplasm. PHOSPHOGLUCMUT-RXN:|Phosphoglucomutase| (EC 5.4.2.2), no gene assigned.
- GLC-1-P <=> GLC-6-P in the plastid. PHOSPHOGLUCMUT-RXN:|Phosphoglucomutase| (EC 5.4.2.2), no gene assigned.

Subsystem: Sucrose Biosynthesis